119857.297 (emmamglass/Bacterial_Pathogens_GENRE_Database): Peptidoglycan biosynthesis
Organism: Francisella tularensis subsp. holarctica
7 reactions and 10 genes.
The model file names no subsystems; reactions are grouped by the subsystem or pathway that their identifiers have in BiGG, VMH, KEGG or MetaCyc, so a group may be only a fragment of its pathway.
The model names genes by KEGG entries, such as psed:DM292_00360. These are probably homologs, not this organism's own genes.

1. Undecaprenyl-diphosphate phosphohydrolase (rxn03901_c), EC 3.6.1.27
   Bactoprenyl diphosphate + H2O → Undecaprenylphosphate + Phosphate + 2 H+  (cytosol)
   Genes: psed:DM292_00360 or lyz:DCE79_17135 or bthu:YBT1518_15075

2. Udpmurac(Oyl-L-Ala-D-Gamma-Glu-L-Lys-D-Ala-D-Ala):Undecaprenyl-Phosphate Phospho-N-Acetylmuramoyl-Pentapeptide-Transferase (rxn03903_c), EC 2.7.8.13
   UDPMurAc(oyl-L-Ala-D-gamma-Glu-L-Lys-D-Ala-D-Ala) + Undecaprenylphosphate ⇌ MurAc(oyl-L-Ala-D-gamma-Glu-L-Lys-D-Ala-D-Ala)-diphospho- undecaprenol + UMP  (cytosol)
   Genes: ftl:FTL_1615

3. Udp-N-Acetylmuramoyl-L-Alanyl-Gamma-D-Glutamyl-Meso-2,6-Diaminopimeloyl-D-Alanyl-D-Alanine:Undecaprenyl-Phosphate Phospho-N-Acetylmuramoyl-Pentapeptide-Transferase (rxn03904_c), EC 2.7.8.13
   UDP-N-acetylmuramoyl-L-alanyl-D-glutamyl-6-carboxy-L-lysyl-D-alanyl- D-alanine + Undecaprenylphosphate ⇌ UMP + Undecaprenyl-diphospho-N-acetylmuramoyl-L-alanyl-D-glutamyl-meso-2-6-diaminopimeloyl-D-alanyl-D-alanine  (cytosol)
   Genes: ftl:FTL_1615

4. Udp-N-Acetyl-D-Glucosamine:Undecaprenyl-Diphospho-N-Acetylmuramoyl-L-Alanyl-Gamma-D-Glutamyl-Meso-2,6-Diaminopimeloyl-D-Alanyl-D-Alanine 4-Beta-N-Acetylglucosaminlytransferase (rxn03408_c), EC 2.4.1.227
   Undecaprenyl-diphospho-N-acetylmuramoyl-L-alanyl-D-glutamyl-meso-2-6-diaminopimeloyl-D-alanyl-D-alanine + UDP-N-acetylglucosamine ⇌ Undecaprenyl-diphospho-N-acetylmuramoyl--N-acetylglucosamine-L-ala-D-glu-meso-2-6-diaminopimeloyl-D-ala-D-ala + UDP  (cytosol)
   Genes: lxy:O159_16300 or ftl:FTL_1410

5. Udp-N-Acetyl-D-Glucosamine:N-Acetyl-Alpha-D-Muramyl(Oyl-L-Ala-Gamma-D-Glu-L-Lys-D-Ala-D-Ala)-Diphosphoundecaprenol 4-Beta-N-Acetylglucosaminlytransferase (rxn03933_c), EC 2.4.1.227
   MurAc(oyl-L-Ala-D-gamma-Glu-L-Lys-D-Ala-D-Ala)-diphospho- undecaprenol + UDP-N-acetylglucosamine ⇌ Undecaprenyl-diphospho-N-acetylmuramoyl-(N-acetylglucosamine)-L-alanyl-gamma-D-glutamyl-L-lysyl-D-alanyl-D-alanine + UDP  (cytosol)
   Genes: lxy:O159_16300 or ftl:FTL_1410

6. [Poly-N-Acetyl-D-Glucosaminyl-(1->4)-(N-Acetyl-D-Muramoylpentapeptide)]-Diphosphoundecaprenol:[N-Acetyl-D-Glucosaminyl-(1->4)-N-Acetyl-D-Muramoylpentapeptide]-Diphosphoundecaprenol Polysaccharidetransferase (rxn06718_c), EC 2.4.1.129
   Bactoprenyl diphosphate → Undecaprenyl-diphospho-N-acetylmuramoyl--N-acetylglucosamine-L-ala-D-glu-meso-2-6-diaminopimeloyl-D-ala-D-ala  (cytosol)
   Genes: amt:Amet_0335

7. Udp-N-Acetylmuramoyl-L-Alanyl-D-Glutamyl-L-Lysine:Alanyl-D-Alanine Ligase (Adp-Forming) (rxn03140_c), EC 6.3.2.10
   UDP-N-acetylmuramoyl-L-alanyl-D-glutamyl-L-lysine + ATP + Ala-Ala ⇌ UDP-N-acetylmuramoyl-L-alanyl-D-glutamyl-L-lysyl-D-alanyl-D-alanine + ADP + Phosphate + H+  (cytosol)
   Genes: ftl:FTL_0492 or net:Neut_0908 or halk:CUU95_12670